1232438.0 (lanl/friendlyNets): Reactions with no subsystem (part 2 of 2)
Organism: Clostridiales bacterium VE202-01
211 reactions and 106 genes.

104. anteisoheptadecanoyl-UDP-glucosyltransferase (diglucosyl) (rxn10275_c0)
   UDP-glucose + Monoglucosyl-1,2 dianteisoheptadecanoylglycerol <=> Diglucosyl-1,2 dianteisoheptadecanoylglycerol + UDP  (cytosol)
   Genes: MCX7951012.1

105. palmitoyl-lipoteichoic acid synthesis (n=24), linked, N-acetylglucosamine substituted (rxn10307_c0), EC 2.7.8.-
   Palmitoyllipoteichoic acid (n=24), linked, unsubstituted + 24 UDP-N-acetylglucosamine <=> Palmitoyllipoteichoic acid (n=24), linked, N-acetyl-D-glucosamine + 24 UDP  (cytosol)
   Genes: MCX7951456.1

106. methionyl aminopeptidase (rxn12638_c0)
   gly-pro-L + H2O => L-Proline + Glycine  (cytosol)
   Genes: MCX7950745.1 or MCX7950745.1 or MCX7951162.1 or MCX7950347.1

107. lactate oxidation (rxn08792_c0), EC 1.1.2.3
   L-Lactate + Ubiquinone-8 => Ubiquinol-8 + Pyruvate  (cytosol)
   Genes: MCX7951975.1

108. UTP:pyruvate 2-O-phosphotransferase (rxn00460_c0), EC 2.7.1.40
   UTP + Pyruvate => UDP + Phosphoenolpyruvate + H+  (cytosol)
   Genes: MCX7950940.1

109. pyruvate ferredoxin oxidoreductase (rxn05938_c0), EC 1.2.7.1
   Reducedferredoxin + CO2 + Acetyl-CoA + H+ <=> Oxidizedferredoxin + CoA + Pyruvate  (cytosol)
   Genes: MCX7951378.1 or MCX7951377.1 or MCX7951379.1 or MCX7950755.1

110. CTP:pyruvate 2-O-phosphotransferase (rxn00411_c0), EC 2.7.1.40
   Pyruvate + CTP => Phosphoenolpyruvate + H+ + CDP  (cytosol)
   Genes: MCX7950940.1

111. 3-(indol-3-yl)pyruvate:ferredoxin oxidoreductase (decarboxylating,CoA-indole-acetylating) (rxn07193_c0), EC 1.2.7.8
   Indolepyruvate + CoA + Oxidizedferredoxin <=> S-2-(Indol-3-yl)acetyl-CoA + CO2 + Reducedferredoxin  (cytosol)
   Genes: MCX7950750.1 or MCX7950751.1

112. isopentadecanoyl-Diacylglycerol kinase (rxn10256_c0), EC 2.7.1.107
   1,2-Diisopentadecanoyl-sn-glycerol + ATP <=> 1,2-diisopentadecanoyl-sn-glycerol 3-phosphate + ADP  (cytosol)
   Genes: MCX7950450.1

113. anteisopentadecanoyl-lipoteichoic acid synthesis (n=24), linked, N-acetylglucosamine substituted (rxn10314_c0), EC 2.7.8.-
   Anteisopentadecanoyllipoteichoic acid (n=24), linked, unsubstituted + 24 UDP-N-acetylglucosamine <=> Anteisopentadecanoyllipoteichoic acid (n=24), linked, N-acetyl-D-glucosamine + 24 UDP  (cytosol)
   Genes: MCX7951456.1

114. diacylglycerol kinase (n-C18:1) (rxn08300_c0), EC 2.7.1.107
   1,2-Diacyl-sn-glycerol dioctadec-11-enoyl + ATP <=> 1,2-dioctadec-11-enoyl-sn-glycerol 3-phosphate + ADP  (cytosol)
   Genes: MCX7950450.1

115. diacylglycerol kinase (n-C16:0) (rxn08297_c0), EC 2.7.1.107
   1,2-Diacyl-sn-glycerol dihexadecanoyl + ATP => 1,2-dihexadecanoyl-sn-glycerol 3-phosphate + ADP  (cytosol)
   Genes: MCX7950450.1

116. Undecaprenyl-diphospho-N-acetylmuramoyl-(N-acetylglucosamine)- (rxn03406_c0), EC 6.3.1.2
   Undecaprenyl-diphospho-N-acetylmuramoyl-(N-acetylglucosamine)-L-alanyl-D-glutamyl-L-lysyl-D-alanyl-D-alanine + ATP + NH3 => Undecaprenyl-diphospho-N-acetylmuramoyl-(N-acetylglucosamine)-L-alanyl-D-glutaminyl-L-lysyl-D-alanyl-D-alanine + ADP + Phosphate + H+  (cytosol)
   Genes: MCX7951268.1

117. isohexadecanoyl-phosphatidylserine decarboxylase (rxn10237_c0), EC 4.1.1.65
   Diisohexadecanoylphosphatidylserine + 2 H+ => Diisohexadecanoylphosphatidylethanolamine + CO2  (cytosol)
   Genes: MCX7950896.1

118. Isomaltose 6-alpha-D-glucanohydrolase (rxn01259_c0), EC 3.2.1.10
   Brachiose + H2O => 2 D-Glucose  (cytosol)
   Genes: MCX7950494.1

119. RNA transcription (rxn13784_c0)
   => RNA transcription  (cytosol)
   Genes: MCX7951227.1 and MCX7950874.1 and MCX7950928.1 and MCX7951803.1

120. isotetradecanoyl-UDP-glucosyltransferase (monoglucosyl) (rxn10285_c0)
   1,2-Diisotetradecanoyl-sn-glycerol + UDP-glucose <=> Monoglucosyl-1,2 diisotetradecanoylglycerol + UDP  (cytosol)
   Genes: MCX7951012.1

121. isotetradecanoyl-UDP-glucosyltransferase (diglucosyl) (rxn10276_c0)
   UDP-glucose + Monoglucosyl-1,2 diisotetradecanoylglycerol <=> Diglucosyl-1,2 diisotetradecanoylglycerol + UDP  (cytosol)
   Genes: MCX7951012.1

122. murein D,D-carboxypeptidase (murein5p4p) (periplasm) (rxn08893_c0), EC 3.4.16.4
   two linked disacharide pentapeptide and tetrapeptide murein units (uncrosslinked, middle of chain) + H2O <=> D-Alanine + two linked disacharide tetrapeptide murein units (uncrosslinked, middle of chain)  (cytosol)
   Genes: MCX7951961.1 or MCX7951372.1 or MCX7950704.1

123. UDP-N-acetylmuramoyl-L-alanyl-D-gamma-glutamyl-meso-2,6-diaminopimelate-D-alanine L,D-carboxypeptidase (rxn09359_c0)
   UDP-N-acetylmuramoyl-L-alanyl-D-gamma-glutamyl-meso-2,6-diaminopimelate-D-alanine + H2O <=> UDP-N-acetylmuramoyl-L-alanyl-D-gamma-glutamyl-meso-2-6-diaminopimelate + D-Alanine  (cytosol)
   Genes: MCX7951044.1 or MCX7950385.1

124. murein D,D-carboxypeptidase (murein5px4p) (periplasm) (rxn08890_c0), EC 3.4.16.4
   two disacharide linked murein units, pentapeptide crosslinked tetrapeptide (A2pm->D-ala) (middle of chain) + H2O <=> D-Alanine + two disacharide linked murein units, tetrapeptide corsslinked tetrapeptide (A2pm->D-ala) (middle of chain)  (cytosol)
   Genes: MCX7951961.1 or MCX7951372.1 or MCX7950704.1

125. D-alanine-poly(phosphoribitol) ligase (rxn10191_c0), EC 6.1.1.13
   45 ATP + 45 D-Alanine + Prenol-45n teichoic acid => Prenol-45n teichoic acid-alanine substituted + 45 PPi + 45 AMP + 90 H+  (cytosol)

126. stearoyl-lipoteichoic acid synthesis (n=24), unlinked, D-alanine substituted (rxn10318_c0)
   24 ATP + 24 D-Alanine + Stearoyllipoteichoic acid (n=24), linked, unsubstituted => 24 PPi + 24 AMP + 48 H+ + Stearoyllipoteichoic acid (n=24), linked, D-alanine substituted  (cytosol)

127. murein D,D-endopeptidase (murein4px4p) (periplasm) (rxn08895_c0)
   two disacharide linked murein units, tetrapeptide corsslinked tetrapeptide (A2pm->D-ala) (middle of chain) + H2O <=> two linked disacharide tetrapeptide murein units (uncrosslinked, middle of chain)  (cytosol)
   Genes: MCX7951961.1 or MCX7951372.1 or MCX7950704.1

128. aminopeptidase (rxn12643_c0), EC 3.4.13.18
   Ala-Leu + H2O => L-Alanine + L-Leucine  (cytosol)
   Genes: MCX7950745.1 or MCX7950745.1 or MCX7951162.1 or MCX7950347.1

129. Phosphatidylserine decarboxylase (n-C12:0) (rxn09197_c0), EC 4.1.1.65
   phosphatidylserine didodecanoyl + 2 H+ => phosphatidylethanolamine didodecanoyl + CO2  (cytosol)
   Genes: MCX7950896.1

130. Protein biosynthesis (rxn13782_c0)
   => Protein biosynthesis  (cytosol)
   Genes: MCX7951699.1 or (MCX7951029.1 and MCX7950661.1 and MCX7951935.1 and MCX7951532.1 and MCX7951362.1 and MCX7950443.1 and MCX7950608.1 and MCX7950611.1 and MCX7951383.1 and (MCX7950516.1 or MCX7951030.1) and MCX7950871.1 and MCX7950609.1 and MCX7951102.1 and MCX7951731.1 and MCX7950365.1 and MCX7950743.1 and MCX7951101.1 and MCX7951228.1 and MCX7951939.1 and MCX7951103.1 and MCX7951766.1 and MCX7950885.1 and MCX7951370.1 and MCX7951657.1 and MCX7951129.1 and MCX7950881.1 and MCX7950603.1 and MCX7951795.1 and MCX7951531.1 and MCX7951593.1 and MCX7951854.1 and MCX7950604.1 and MCX7951714.1 and MCX7951361.1)

131. anteisopentadecanoyl-phosphatidylserine decarboxylase (rxn10236_c0), EC 4.1.1.65
   Dianteisopentadecanoylphosphatidylserine + 2 H+ => Dianteisopentadecanoylphosphatidylethanolamine + CO2  (cytosol)
   Genes: MCX7950896.1

132. stearoyl-UDP-glucosyltransferase (monoglucosyl) (rxn10282_c0)
   1,2-Diacyl-sn-glycerol dioctadecanoyl + UDP-glucose <=> Monoglucosyl-1,2 distearoylglycerol + UDP  (cytosol)
   Genes: MCX7951012.1

133. stearoyl-UDP-glucosyltransferase (diglucosyl) (rxn10273_c0)
   UDP-glucose + Monoglucosyl-1,2 distearoylglycerol <=> Diglucosyl-1,2 distearoylglycerol + UDP  (cytosol)
   Genes: MCX7951012.1

134. stearoyl-lipoteichoic acid synthesis (n=24), linked, unsubstituted (rxn10291_c0), EC 2.7.8.12
   24 CDPglycerol + Diglucosyl-1,2 distearoylglycerol => 24 CMP + 24 H+ + Stearoyllipoteichoic acid (n=24), linked, unsubstituted  (cytosol)

135. stearoyl-lipoteichoic acid synthesis (n=24), linked, N-acetylglucosamine substituted (rxn10309_c0), EC 2.7.8.-
   Stearoyllipoteichoic acid (n=24), linked, unsubstituted + 24 UDP-N-acetylglucosamine <=> Stearoyllipoteichoic acid (n=24), linked, N-acetyl-D-glucosamine + 24 UDP  (cytosol)
   Genes: MCX7951456.1

136. stearoyl-lipoteichoic acid synthesis (n=24), linked, glucose substituted (rxn10300_c0), EC 2.4.1.52
   24 UDP-glucose + Stearoyllipoteichoic acid (n=24), linked, unsubstituted => 24 UDP + Stearoyllipoteichoic acid (n=24), linked, glucose substituted  (cytosol)

137. Phosphatidylserine decarboxylase (n-C16:1) (rxn09201_c0), EC 4.1.1.65
   phosphatidylserine dihexadec-9-enoyl + 2 H+ => phosphatidylethanolamine dihexadec-9enoyl + CO2  (cytosol)
   Genes: MCX7950896.1

138. N-Acetyl-D-glucosamine(anhydrous)N-Acetylmuramyl-tripeptide amidase (rxn08073_c0)
   N-Acetyl-D-glucosamine(anhydrous)N-Acetylmuramyl-tripeptide + H2O <=> L-alanine-D-glutamate-meso-2,6-diaminoheptanedioate + N-Acetyl-D-glucosamine(anhydrous)N-Acetylmuramic acid  (cytosol)
   Genes: MCX7951770.1 or MCX7950395.1 or MCX7951002.1 or MCX7950422.1 or MCX7951384.1 or MCX7951970.1

139. anhydrous-N-Acetylmuramyl-tripeptide amidase (rxn08123_c0)
   1,6-anhydrous-N-Acetylmuramyl-tripeptide + H2O <=> L-alanine-D-glutamate-meso-2,6-diaminoheptanedioate + 1,6-anhydrous-N-Acetylmuramate  (cytosol)
   Genes: MCX7951770.1 or MCX7950395.1 or MCX7951002.1 or MCX7950422.1 or MCX7951384.1 or MCX7951970.1

140. 1,6-anhydrous-N-Acetylmuramate kinase (rxn08136_c0)
   1,6-anhydrous-N-Acetylmuramate + H2O + ATP => MurNAc 6-phosphate + ADP  (cytosol)
   Genes: MCX7950396.1

141. anhydrous-N-Acetylmuramyl-tetrapeptide amidase (rxn08124_c0)
   1,6-anhydrous-N-Acetylmuramyl-tetrapeptide + H2O <=> L-alanine-D-glutamate-meso-2,6-diaminoheptanedioate-D-alanine + 1,6-anhydrous-N-Acetylmuramate  (cytosol)
   Genes: MCX7951770.1 or MCX7950395.1 or MCX7951002.1 or MCX7950422.1 or MCX7951384.1 or MCX7951970.1

142. N-Acetyl-D-glucosamine(anhydrous)N-Acetylmuramyl-tetrapeptide amidase (rxn08076_c0)
   N-Acetyl-D-glucosamine(anhydrous)N-Acetylmuramyl-tetrapeptide + H2O <=> L-alanine-D-glutamate-meso-2,6-diaminoheptanedioate-D-alanine + N-Acetyl-D-glucosamine(anhydrous)N-Acetylmuramic acid  (cytosol)
   Genes: MCX7951770.1 or MCX7950395.1 or MCX7951002.1 or MCX7950422.1 or MCX7951384.1 or MCX7951970.1

143. isohexadecanoyl-Diacylglycerol kinase (rxn10258_c0), EC 2.7.1.107
   1,2-Diisohexadecanoyl-sn-glycerol + ATP => 1,2-diisohexadecanoyl-sn-glycerol 3-phosphate + ADP  (cytosol)
   Genes: MCX7950450.1

144. Lysophospholipase L2 (2-acylglycerophosphoglycerol, n-C14:1) (rxn08847_c0), EC 3.1.1.5
   2-Acyl-sn-glycero-3-phosphoglycerol tetradec-7-enoyl + H2O => H+ + Glycerophosphoglycerol + tetradecenoate  (cytosol)
   Genes: MCX7951411.1

145. diacylglycerol kinase (n-C18:0) (rxn08299_c0), EC 2.7.1.107
   ATP + 1,2-Diacyl-sn-glycerol dioctadecanoyl => 1,2-dioctadecanoyl-sn-glycerol 3-phosphate + ADP  (cytosol)
   Genes: MCX7950450.1

146. CDP-diacylglycerol synthetase (n-C18:0) (rxn08311_c0), EC 2.7.7.41
   CTP + 1,2-dioctadecanoyl-sn-glycerol 3-phosphate => PPi + H+ + CDP-1,2-dioctadecanoylglycerol  (cytosol)

147. Phosphatidylserine syntase (n-C18:0) (rxn09210_c0), EC 2.7.8.8
   L-Serine + CDP-1,2-dioctadecanoylglycerol => CMP + 2 H+ + phosphatidylserine dioctadecanoyl  (cytosol)

148. Phosphatidylserine decarboxylase (n-C18:0) (rxn09202_c0), EC 4.1.1.65
   phosphatidylserine dioctadecanoyl + 2 H+ => phosphatidylethanolamine dioctadecanoyl + CO2  (cytosol)
   Genes: MCX7950896.1

149. Maltodextrin glucosidase (dextrin) (rxn09989_c0)
   Dextrin + 5 H2O => 6 D-Glucose  (cytosol)
   Genes: MCX7950494.1

150. 3-Phospho-D-glyceroyl phosphate phosphohydrolase (rxn01103_c0), EC 3.6.1.7
   H2O + 1,3-Bisphospho-D-glycerate => 3-Phosphoglycerate + Phosphate + H+  (cytosol)
   Genes: MCX7950771.1 or MCX7951973.1

151. isopentadecanoyl-phosphatidylserine decarboxylase (rxn10235_c0), EC 4.1.1.65
   Diisopentadecanoylphosphatidylserine + 2 H+ => Diisopentadecanoylphosphatidylethanolamine + CO2  (cytosol)
   Genes: MCX7950896.1

152. ATP:D-fructose 6-phosphotransferase (rxn00547_c0), EC 2.7.1.1, 2.7.1.4
   D-Fructose + ATP => ADP + H+ + D-fructose-6-phosphate  (cytosol)
   Genes: MCX7951877.1

153. D-mannose-6-phosphate aldose-ketose-isomerase (rxn00559_c0), EC 5.3.1.8
   D-mannose-6-phosphate <=> D-fructose-6-phosphate  (cytosol)
   Genes: MCX7951033.1

154. D-glucose-6-phosphate aldose-ketose-isomerase (rxn00558_c0), EC 5.3.1.9
   D-glucose-6-phosphate <=> D-fructose-6-phosphate  (cytosol)
   Genes: MCX7950460.1

155. Arbutin 6-phosphate glucohydrolase (rxn08025_c0), EC 3.2.1.86
   H2O + Arbutin-6P <=> D-glucose-6-phosphate + Quinol  (cytosol)
   Genes: MCX7950452.1 or MCX7950401.1

156. isoheptadecanoyl-UDP-glucosyltransferase (monoglucosyl) (rxn10283_c0)
   1,2-Diisoheptadecanoyl-sn-glycerol + UDP-glucose <=> Monoglucosyl-1,2 diisoheptadecanoylglycerol + UDP  (cytosol)
   Genes: MCX7951012.1

157. isoheptadecanoyl-UDP-glucosyltransferase (diglucosyl) (rxn10274_c0)
   UDP-glucose + Monoglucosyl-1,2 diisoheptadecanoylglycerol <=> Diglucosyl-1,2 diisoheptadecanoylglycerol + UDP  (cytosol)
   Genes: MCX7951012.1

158. 1-octadec-7-enoyl-sn-glycerol 3-phosphate O-acyltransferase (n-C18:1) (rxn08089_c0), EC 2.3.1.51
   Octadecenoyl-ACP + H+ + 1-octadec-11-enoyl-sn-glycerol 3-phosphate => ACP + 1,2-dioctadec-11-enoyl-sn-glycerol 3-phosphate  (cytosol)
   Genes: MCX7951979.1

159. 6-phospho-beta-glucosidase (rxn09992_c0)
   H2O + Salicin-6P => D-glucose-6-phosphate + Saligenin  (cytosol)
   Genes: MCX7950452.1 or MCX7950401.1

160. isoheptadecanoyl-Diacylglycerol kinase (rxn10253_c0), EC 2.7.1.107
   ATP + 1,2-Diisoheptadecanoyl-sn-glycerol <=> 1,2-diisoheptadecanoyl-sn-glycerol 3-phosphate + ADP  (cytosol)
   Genes: MCX7950450.1

161. Phosphatidylserine decarboxylase (n-C16:0) (rxn09200_c0), EC 4.1.1.65
   phosphatidylserine dihexadecanoyl + 2 H+ => phosphatidylethanolamine dihexadecanoyl + CO2  (cytosol)
   Genes: MCX7950896.1

162. isopentadecanoyl-lipoteichoic acid synthesis (n=24), linked, N-acetylglucosamine substituted (rxn10313_c0), EC 2.7.8.-
   Isopentadecanoyllipoteichoic acid (n=24), linked, unsubstituted + 24 UDP-N-acetylglucosamine <=> Isopentadecanoyllipoteichoic acid (n=24), linked, N-acetyl-D-glucosamine + 24 UDP  (cytosol)
   Genes: MCX7951456.1

163. anteisopentadecanoyl-Diacylglycerol kinase (rxn10257_c0), EC 2.7.1.107
   ATP + 1,2-Dianteisopentadecanoyl-sn-glycerol <=> 1,2-dianteisopentadecanoyl-sn-glycerol 3-phosphate + ADP  (cytosol)
   Genes: MCX7950450.1

164. Lysophospholipase L2 (2-acylglycerophosphoethanolamine, n-C14:1) (rxn08840_c0), EC 3.1.1.5
   2-Acyl-sn-glycero-3-phosphoethanolamine tetradec-7-enoyl + H2O => H+ + Glycerophosphoethanolamine + tetradecenoate  (cytosol)
   Genes: MCX7951411.1

165. isotetradecanoyl-phosphatidylserine decarboxylase (rxn10234_c0), EC 4.1.1.65
   Diisotetradecanoylphosphatidylserine + 2 H+ => Diisotetradecanoylphosphatidylethanolamine + CO2  (cytosol)
   Genes: MCX7950896.1

166. anteisoheptadecanoyl-phosphatidylserine decarboxylase (rxn10233_c0), EC 4.1.1.65
   Dianteisoheptadecanoylphosphatidylserine + 2 H+ => Dianteisoheptadecanoylphosphatidylethanolamine + CO2  (cytosol)
   Genes: MCX7950896.1

167. Lysophospholipase L1 (2-acylglycerophosphoethanolamine, n-C18:0) (periplasm) (rxn08808_c0), EC 3.1.1.5
   H2O + H+ + L-2-Lysophosphatidylethanolamine => Glycerophosphoethanolamine + ocdca  (cytosol)
   Genes: MCX7951411.1

168. isohexadecanoyl-UDP-glucosyltransferase (monoglucosyl) (rxn10288_c0)
   UDP-glucose + 1,2-Diisohexadecanoyl-sn-glycerol <=> UDP + Monoglucosyl-1,2 diisohexadecanoylglycerol  (cytosol)
   Genes: MCX7951012.1

169. isohexadecanoyl-UDP-glucosyltransferase (diglucosyl) (rxn10279_c0)
   Monoglucosyl-1,2 diisohexadecanoylglycerol + UDP-glucose <=> Diglucosyl-1,2 diisohexadecanoylglycerol + UDP  (cytosol)
   Genes: MCX7951012.1

170. palmitoyl-UDP-glucosyltransferase (monoglucosyl) (rxn10280_c0)
   UDP-glucose + 1,2-Diacyl-sn-glycerol dihexadecanoyl <=> UDP + Monoglucosyl-1,2 dipalmitoylglycerol  (cytosol)
   Genes: MCX7951012.1

171. palmitoyl-UDP-glucosyltransferase (diglucosyl) (rxn10271_c0)
   Monoglucosyl-1,2 dipalmitoylglycerol + UDP-glucose <=> Diglucosyl-1,2 dipalmitoylglycerol + UDP  (cytosol)
   Genes: MCX7951012.1

172. Phosphatidylserine decarboxylase (n-C14:1) (rxn09199_c0), EC 4.1.1.65
   phosphatidylserine ditetradec-7-enoyl + 2 H+ => phosphatidylethanolamine ditetradec-7-enoyl + CO2  (cytosol)
   Genes: MCX7950896.1

173. isohexadecanoyl-lipoteichoic acid synthesis (n=24), linked, N-acetylglucosamine substituted (rxn10315_c0), EC 2.7.8.-
   Isohexadecanoyllipoteichoic acid (n=24), linked, unsubstituted + 24 UDP-N-acetylglucosamine <=> Isohexadecanoyllipoteichoic acid (n=24), linked, N-acetyl-D-glucosamine + 24 UDP  (cytosol)
   Genes: MCX7951456.1

174. Lysophospholipase L2 (2-acylglycerophosphotidate, n-C14:1) (rxn08819_c0), EC 3.1.1.5
   2-tetradec-7-enoyl-sn-glycerol 3-phosphate + H2O => 2 H+ + Glycerol-3-phosphate + tetradecenoate  (cytosol)
   Genes: MCX7951411.1

175. murein D,D-endopeptidase (murein4px4px4p) (periplasm) (rxn08898_c0)
   three disacharide linked murein units (tetrapeptide crosslinked tetrapeptide (A2pm->D-ala) & tetrapeptide corsslinked tetrapeptide (A2pm->D-ala)) (middle of chain) + H2O <=> three disacharide linked murein units (tetrapeptide crosslinked tetrapeptide (A2pm->D-ala), one uncrosslinked tetrapaptide) (middle of chain)  (cytosol)
   Genes: MCX7951961.1 or MCX7951372.1 or MCX7950704.1

176. diacylglycerol kinase (n-C12:0) (rxn08294_c0), EC 2.7.1.107
   1,2-Diacyl-sn-glycerol didodecanoyl + ATP => 1,2-didodecanoyl-sn-glycerol 3-phosphate + ADP  (cytosol)
   Genes: MCX7950450.1

177. 6-phospho-beta-D-glucosyl-(1->4)-D-glucose 6-phosphoglucohydrolase (rxn00608_c0), EC 3.2.1.86
   cellobiose 6-phoshate + H2O => D-Glucose + D-glucose-6-phosphate  (cytosol)
   Genes: MCX7950452.1 or MCX7950401.1

178. Undecaprenyl-diphospho-N-acetylmuramoyl-(N-acetylglucosamine)- (rxn03409_c0), EC 6.3.1.2
   Undecaprenyl-diphospho-N-acetylmuramoyl--N-acetylglucosamine-L-ala-D-glu-meso-2-6-diaminopimeloyl-D-ala-D-ala + ATP + NH3 => Undecaprenyl-diphospho-N-acetylmuramoyl-(N-acetylglucosamine)-L-alanyl-D-glutaminyl-meso-2,6-diaminopimeloyl-D-alanyl-D-alanine + ADP + Phosphate + H+  (cytosol)
   Genes: MCX7951268.1

179. Phosphatidylserine decarboxylase (n-C18:1) (rxn09203_c0), EC 4.1.1.65
   phosphatidylserine dioctadec-11-enoyl + 2 H+ => phosphatidylethanolamine dioctadec-11-enoyl + CO2  (cytosol)
   Genes: MCX7950896.1

180. isoheptadecanoyl-phosphatidylserine decarboxylase (rxn10232_c0), EC 4.1.1.65
   Diisoheptadecanoylphosphatidylserine + 2 H+ => Diisoheptadecanoylphosphatidylethanolamine + CO2  (cytosol)
   Genes: MCX7950896.1

181. isopentadecanoyl-UDP-glucosyltransferase (monoglucosyl) (rxn10286_c0)
   UDP-glucose + 1,2-Diisopentadecanoyl-sn-glycerol <=> UDP + Monoglucosyl-1,2 diisopentadecanoylglycerol  (cytosol)
   Genes: MCX7951012.1

182. isopentadecanoyl-UDP-glucosyltransferase (diglucosyl) (rxn10277_c0)
   Monoglucosyl-1,2 diisopentadecanoylglycerol + UDP-glucose <=> Diglucosyl-1,2 diisopentadecanoylglycerol + UDP  (cytosol)
   Genes: MCX7951012.1

183. myristoyl-UDP-glucosyltransferase (monoglucosyl) (rxn10281_c0)
   1,2-Diacyl-sn-glycerol ditetradecanoyl + UDP-glucose <=> UDP + Monoglucosyl-1,2 dimyristoylglycerol  (cytosol)
   Genes: MCX7951012.1

184. myristoyl-UDP-glucosyltransferase (diglucosyl) (rxn10272_c0)
   Monoglucosyl-1,2 dimyristoylglycerol + UDP-glucose <=> Diglucosyl-1,2 dimyristoylglycerol + UDP  (cytosol)
   Genes: MCX7951012.1

185. hydrogen peroxide reductase (thioredoxin) (rxn09296_c0), EC 1.11.1.-
   H2O2 + trdrd => 2 H2O + trdox  (cytosol)
   Genes: MCX7951807.1

186. myristoyl-lipoteichoic acid synthesis (n=24), linked, N-acetylglucosamine substituted (rxn10308_c0), EC 2.7.8.-
   Myristoyllipoteichoic acid (n=24), linked, unsubstituted + 24 UDP-N-acetylglucosamine <=> Myristoyllipoteichoic acid (n=24), linked, N-acetyl-D-glucosamine + 24 UDP  (cytosol)
   Genes: MCX7951456.1

187. isotetradecanoyl-Diacylglycerol kinase (rxn10255_c0), EC 2.7.1.107
   ATP + 1,2-Diisotetradecanoyl-sn-glycerol <=> 1,2-diisotetradecanoyl-sn-glycerol 3-phosphate + ADP  (cytosol)
   Genes: MCX7950450.1

188. isotetradecanoyl-lipoteichoic acid synthesis (n=24), linked, N-acetylglucosamine substituted (rxn10312_c0), EC 2.7.8.-
   Isotetradecanoyllipoteichoic acid (n=24), linked, unsubstituted + 24 UDP-N-acetylglucosamine <=> Isotetradecanoyllipoteichoic acid (n=24), linked, N-acetyl-D-glucosamine + 24 UDP  (cytosol)
   Genes: MCX7951456.1

189. diacylglycerol kinase (n-C14:0) (rxn08295_c0), EC 2.7.1.107
   ATP + 1,2-Diacyl-sn-glycerol ditetradecanoyl => ADP + 1,2-ditetradecanoyl-sn-glycerol 3-phosphate  (cytosol)
   Genes: MCX7950450.1

190. (S)-2-Aceto-2-hydroxybutanoate pyruvate-lyase (carboxylating) (rxn03194_c0), EC 2.2.1.6
   2-Oxobutyrate + 2-Hydroxyethyl-ThPP <=> TPP + 2-Aceto-2-hydroxybutanoate  (cytosol)
   Genes: MCX7951674.1

191. diacylglycerol kinase (n-C16:1) (rxn08298_c0), EC 2.7.1.107
   1,2-Diacyl-sn-glycerol dihexadec-9-enoyl + ATP => 1,2-dihexadec-9-enoyl-sn-glycerol 3-phosphate + ADP  (cytosol)
   Genes: MCX7950450.1

192. rxn42230_c0, EC 2.5.1.17
   Reduced-Flavoproteins + 2 Cbi(II) + 2 ATP <=> Oxidized-Flavoproteins + 3 H+ + 2 Triphosphate + 2 Adenosyl cobinamide  (cytosol)
   Genes: MCX7952003.1

193. rxn04132 (rxn04132_c0)
   5-Hydroxyisourate + H2O => CO2 + H+ + (R)-Allantoin  (cytosol)

194. rxn04133 (rxn04133_c0)
   H2O + 5-Hydroxyisourate => Allantoin + CO2 + H+  (cytosol)

195. RXN-13329 (rxn23589_c0)
   Glyoxalate + NH3 => Iminoglycine + H2O  (cytosol)

196. rxn12008 (rxn12008_c0), EC 2.5.1.-
   all-trans-Heptaprenyl diphosphate + Isopentenyldiphosphate => Farnesylfarnesylgeraniol + PPi + H+  (cytosol)

197. O-Succinylbenzoyl-CoA 1,4-dihydroxy-2-naphthoate-lyase (rxn02898_c0), EC 4.1.3.36
   Succinylbenzoyl-CoA => CoA + 1-4-Dihydroxy-2-naphthoate  (cytosol)

198. TECA4S (rxn10197_c0)
   30 UDP-N-acetyl-D-galactosamine + H2O + 30 UDP-glucose => 30 UDP + 30 H+ + 30 UMP + tcam  (cytosol)

199. Uridine triphosphate:AMP phosphotransferase (rxn00118_c0), EC 2.7.4.10
   AMP + UTP + H+ => ADP + UDP  (cytosol)

200. Biotin synthase (rxn12868_c0)
   Dethiobiotin + H2O + ATP + 2 NAD + H2S => 2 NADH + PPi + AMP + 3 H+ + BIOT  (cytosol)

201. Adenosine 3',5'-bisphosphate 3'-phosphohydrolase (rxn00137_c0), EC 3.1.3.7
   H2O + Adenosine 3-5-bisphosphate => Phosphate + AMP  (cytosol)

202. CDP-glycerol:poly(glycerophosphate) glycerophosphotransferase (rxn10192_c0), EC 2.7.8.12
   45 CDPglycerol + N-Acetyl-beta-D-mannosaminyl-1,4-N-acetyl-D- glucosaminyldiphosphoundecaprenol => 45 CMP + 45 H+ + Prenol-45n teichoic acid  (cytosol)

203. Poly(glycerol-phosphate) alpha-glucosyltransferase (rxn10193_c0), EC 2.4.1.52
   Prenol-45n teichoic acid + 45 UDP-glucose => 45 UDP + Prenol-45n teichoic acid-glucose substituted  (cytosol)

204. uridine phosphorylase (rxn11285_c0)
   Phosphate + Deoxyuridine => Uracil + Ribose 1-phosphate  (cytosol)

205. 4-amino-2-methyl-5-phosphomethylpyrimidine synthetase (rxn10095_c0)
   H2O + AIR => 2 Formate + 4 H+ + 4-Amino-5-phosphomethyl-2-methylpyrimidine  (cytosol)

206. NADH dehydrogenase (menaquinone-8 & 0 protons) (rxn08971_c0), EC 1.6.5.3
   NADH + Menaquinone 8 + H+ => NAD + Menaquinol 8  (cytosol)
   Genes: MCX7951239.1

207. fumarate reductase (rxn08527_c0), EC 1.3.99.1
   Fumarate + Menaquinol 8 <=> Succinate + Menaquinone 8  (cytosol)
   Genes: MCX7950354.1

208. fumarate reductase (rxn08528_c0), EC 1.3.99.1
   Fumarate + 2-Demethylmenaquinol 8 <=> Succinate + 2-Demethylmenaquinone 8  (cytosol)
   Genes: MCX7950354.1

209. quinone reductase (rxn08976_c0), EC 1.6.5.2, 1.6.5.3
   2-Demethylmenaquinone 8 + NADH + H+ => 2-Demethylmenaquinol 8 + NAD  (cytosol)
   Genes: MCX7951239.1

210. S-adenosylmethione:2-demethylmenaquinone methyltransferase (rxn10094_c0)
   S-Adenosyl-L-methionine + 2-Demethylmenaquinone 8 => S-Adenosyl-homocysteine + H+ + Menaquinone 8  (cytosol)

211. L-Lactate dehydrogenase (menaquinone) (rxn08793_c0), EC 1.1.2.3
   L-Lactate + Menaquinone 8 => Pyruvate + Menaquinol 8  (cytosol)
   Genes: MCX7951975.1